One subsystem of 25571 (SBRG/Pseudomonas_putida_GEMs), a genome-scale metabolic model of an organism or community that the file does not name: 4 reactions and 6 genes.
The model file names no subsystems; reactions are grouped by the subsystem or pathway that their identifiers have in BiGG, VMH, KEGG or MetaCyc, so a group may be only a fragment of its pathway.

- Benzyl alcohol + NAD+ → Benzaldehyde + H+ + NADH in the cytosol. Benzyl alcohol dehydrogenase (EC 1.1.1.90), encoded by pWW0_128.
- Benzaldehyde + H2O + NAD+ → Benzoate + 2 H+ + NADH in the cytosol. Benzaldehyde dehydrogenase (EC 1.2.1.28, 1.2.1.29), encoded by pWW0_131.
- 4-Hydroxybenzaldehyde + H2O + NAD+ → 4-Hydroxybenzoate + 2 H+ + NADH in the cytosol. vanillinNAD oxidoreductase 4hbald (EC 1.2.1.67), encoded by PP_3357 or 12633_03274.
- Benzylsuccinyl-CoA + FAD → FADH2 + E-Phenylitaconyl-CoA in the cytosol. Benzylsuccinyl-CoA dehydrogenase, encoded by 12633_01789 or 12633_03377. Rhea http://identifiers.org/rhea/20876, http://identifiers.org/rhea/20877.

Subsystem: Aromatic Compound degradation